GCF_027687515.1 (pascalaldo/bigg_models_data): Cofactor and Prosthetic Group Metabolism
Organism: an organism or community that the file does not name
13 reactions and 15 genes.
The model file names no subsystems; reactions are grouped by the subsystem or pathway that their identifiers have in BiGG, VMH, KEGG or MetaCyc, so a group may be only a fragment of its pathway.

reaction | equation | compartment | EC | gene rule | PMID
AMPAH: Aminopyrimidine aminohydrolase | H2O + Thiamin => 4-Amino-5-hydroxymethyl-2-methylpyrimidine + 4-Methyl-5-(2-hydroxyethyl)-thiazole + H+ | cytosol | - | - | -
GTPDPK_1: ATP:GTP 3'-diphosphotransferase | ATP + GTP => AMP + Guanosine 3'-diphosphate 5'-triphosphate + H+ | cytosol | 2.7.6.5 | CLOINNGCF_027687515_06420 | -
NADK_1: NAD kinase | ATP + Nicotinamide adenine dinucleotide => ADP + Nicotinamide adenine dinucleotide phosphate + H+ | cytosol | - | CLOINNGCF_027687515_00300 | -
PNP_1: Purine-nucleoside phosphorylase | Phosphate + N Ribosylnicotinamide <=> Nicotinamide + Alpha-D-Ribose 1-phosphate + H+ | cytosol | - | CLOINNGCF_027687515_11245 | -
PPNCL2_1: Phosphopantothenate-cysteine ligase | D-4'-Phosphopantothenate + CTP + L-Cysteine => N-((R)-4-Phosphopantothenoyl)-L-cysteine + CMP + Diphosphate + H+ | cytosol | - | CLOINNGCF_027687515_10285 | -
PYDXK_1: Pyridoxal kinase | ATP + Pyridoxal => ADP + Pyridoxal 5'-phosphate + H+ | cytosol | - | - | -
SMIA1: Staphyloferrin A Mediated Iron Acquisition | Fe2+ + Staphyloferrin A <=> Iron bound extracellular staphyloferrin A | extracellular space | - | CLOINNGCF_027687515_08645 | -
SMIB1: Staphyloferrin B Mediated Iron Acquisition | Fe2+ + Staphyloferrin B <=> Iron bound extracellular staphyloferrin B | extracellular space | - | CLOINNGCF_027687515_08645 | -
THIORDXi: Hydrogen peroxide reductase (thioredoxin) | Hydrogen peroxide + Reduced thioredoxin => 2 H2O + Oxidized thioredoxin | cytosol | 1.11.1.15, 1.11.1.16 | CLOINNGCF_027687515_00795 or CLOINNGCF_027687515_02285 or CLOINNGCF_027687515_05375 or CLOINNGCF_027687515_15215 or CLOINNGCF_027687515_20750 or (CLOINNGCF_027687515_00795 and CLOINNGCF_027687515_02285) or (CLOINNGCF_027687515_02285 and CLOINNGCF_027687515_05375) or (CLOINNGCF_027687515_02285 and CLOINNGCF_027687515_05800) or (CLOINNGCF_027687515_08575 and CLOINNGCF_027687515_15215) | -
THZPSN_1: Thiazole phosphate synthesis | ATP + L-Cysteine + 1-deoxy-D-xylulose 5-phosphate + L-Tyrosine => 4-Hydroxy-benzyl alcohol + 4-Methyl-5-(2-phosphoethyl)-thiazole + L-Alanine + AMP + CO2 + H2O + Diphosphate + H+ | cytosol | - | CLOINNGCF_027687515_12135 | -
TMDPK_1: Thiamine diphosphokinase | ATP + Thiamin => AMP + Thiamine diphosphate + H+ | cytosol | - | CLOINNGCF_027687515_16545 | -
GCVHADPr: GcvH-L complex ADP ribosylation | N-Lipoyl gcvh-L protein + Nicotinamide adenine dinucleotide => N-Lipoyl ADP-ribose gcvh-L protein + Nicotinamide | cytosol | - | - | -
GCVHRADPr: GcvH-L complex reverse ADP ribosylation | N-Lipoyl ADP-ribose gcvh-L protein + H2O => ADPribose + N-Lipoyl gcvh-L protein + H+ | cytosol | - | CLOINNGCF_027687515_02730 | -

Genes: CLOINNGCF_027687515_02730, CLOINNGCF_027687515_06420, CLOINNGCF_027687515_00300, CLOINNGCF_027687515_11245, CLOINNGCF_027687515_10285, CLOINNGCF_027687515_08645, CLOINNGCF_027687515_00795, CLOINNGCF_027687515_02285, CLOINNGCF_027687515_05375, CLOINNGCF_027687515_15215, CLOINNGCF_027687515_20750, CLOINNGCF_027687515_05800, CLOINNGCF_027687515_08575, CLOINNGCF_027687515_12135, CLOINNGCF_027687515_16545